Taurine and hypotaurine metabolism in Methylocystis parvus
Subsystem of iMJC1_nov23 (hanepira/GSMM_iMJC1), a genome-scale metabolic model of Methylocystis parvus. It holds 3 reactions and 2 genes.
The model file names no subsystems; reactions are grouped by the subsystem or pathway that their identifiers have in BiGG, VMH, KEGG or MetaCyc, so a group may be only a fragment of its pathway.

1. ATP:acetate phosphotransferase (rxn00225_c0), EC 2.7.2.1, 2.7.2.15
   ATP + Acetate => ADP + Acetylphosphate  (cytosol_0)
   Genes: OGR47_04265

2. L-arginine:taurine amidinotransferase (rxn14301_c0), EC 2.1.4.1
   L-Arginine + Taurine <=> Ornithine + Taurocyamine  (cytosol_0)

3. acetyl CoA phosphate acetyltransferase (rxn00173_c0), EC 2.3.1.8
   Phosphate + Acetyl-CoA => CoA + Acetylphosphate  (cytosol_0)
   Genes: OGR47_03895